One subsystem of Rhodopirellula_europaea_6C_1 (AuReMe/HoloInteract), a genome-scale metabolic model of Rhodopirellula europaea 6C: 3 reactions and 4 genes.
The model file names no subsystems; reactions are grouped by the subsystem or pathway that their identifiers have in BiGG, VMH, KEGG or MetaCyc, so a group may be only a fragment of its pathway.

1. L-Leucine:2-oxoglutarate aminotransferase
   L-leucine + 2-oxoglutarate ⇌ L-glutamate + 4-methyl-2-oxopentanoate  (cytosol)
   Genes: (BSI__Clin_U_DA1__k141_102776_151) or (BSI__Clin_U_DA1__k141_189456_170)

2. 2-Oxo-4-methyl-3-carboxypentanoate decarboxylation
   H+ + (2S)-2-isopropyl-3-oxosuccinate → 4-methyl-2-oxopentanoate + CO2  (cytosol)

3. 3-Carboxy-3-hydroxy-4-methylpentanoate 3-methyl-2-oxobutanoate-lyase
   acetyl-CoA + 3-methyl-2-oxobutanoate + H2O → (2S)-2-isopropylmalate + CoA + H+  (cytosol)
   Genes: (BSI__Clin_U_DA1__k141_140716_147) or (BSI__Clin_U_DA1__k141_133205_293)

Genes: BSI__Clin_U_DA1__k141_102776_151, BSI__Clin_U_DA1__k141_189456_170, BSI__Clin_U_DA1__k141_140716_147, BSI__Clin_U_DA1__k141_133205_293

Subsystem: L-leucine biosynthesis